A KEGG organism pathway
Organism: Helicobacter pylori India7 (Prokaryotes > Bacteria > Campylobacterota > Helicobacter)
Genes are placed on KEGG's reference pathway by orthology. The organism may not use every step.

[Reaction sequence 1]
1. ADP => dADP. dADP + Thioredoxin disulfide + H2O <=> Thioredoxin + ADP (R02017, EC 1.17.4.1). Catalysed by ribonucleoside-diphosphate reductase alpha chain: HPIN_03250; ribonucleoside-diphosphate reductase beta chain: nrdF (HPIN_05375).
2. dADP <=> dATP. ATP + dADP <=> ADP + dATP (R01137, EC 2.7.4.6). Catalysed by nucleoside-diphosphate kinase: ndk (HPIN_05975).
3. New starting compound: GDP => dGDP. dGDP + Thioredoxin disulfide + H2O <=> GDP + Thioredoxin (R02019, EC 1.17.4.1). Catalysed by ribonucleoside-diphosphate reductase alpha chain: HPIN_03250; ribonucleoside-diphosphate reductase beta chain: nrdF.
4. dGDP <=> dGTP. ATP + dGDP <=> ADP + dGTP (R01857, EC 2.7.4.6). Catalysed by nucleoside-diphosphate kinase: ndk.
5. New starting compound: CDP => dCDP. dCDP + Thioredoxin disulfide + H2O <=> Thioredoxin + CDP (R02024, EC 1.17.4.1). Catalysed by ribonucleoside-diphosphate reductase alpha chain: HPIN_03250; ribonucleoside-diphosphate reductase beta chain: nrdF.
6. dCDP <=> dCTP. ATP + dCDP <=> ADP + dCTP (R02326, EC 2.7.4.6). Catalysed by nucleoside-diphosphate kinase: ndk.
7. New starting compound: UDP <=> dUDP. dUDP + Thioredoxin disulfide + H2O <=> Thioredoxin + UDP (R02018, EC 1.17.4.1). Catalysed by ribonucleoside-diphosphate reductase alpha chain: HPIN_03250; ribonucleoside-diphosphate reductase beta chain: nrdF.
8. dUDP <=> dUTP. ATP + dUDP <=> ADP + dUTP (R02331, EC 2.7.4.6). Catalysed by nucleoside-diphosphate kinase: ndk.

[Reaction sequence 2]
1. UDP <=> dUDP. Reaction R02018 (HPIN_03250, nrdF), as in step 7 of reaction sequence 1.
2. dUDP <=> dUTP. Reaction R02331 (ndk), as in step 8 of reaction sequence 1.
3. dUTP => dUMP. dUTP + H2O <=> dUMP + Diphosphate (R02100, EC 3.6.1.23). Catalysed by dUTP diphosphatase: dut (HPIN_02290).
4. dUMP => dTMP. 5,10-Methylenetetrahydrofolate + dUMP + NADPH + H+ <=> Tetrahydrofolate + dTMP + NADP+ (R06613, EC 2.1.1.148). Catalysed by thymidylate synthase (FAD): thyX (HPIN_07455).
5. dTMP => dTDP. ATP + dTMP <=> ADP + dTDP (R02094, EC 2.7.4.9). Catalysed by dTMP kinase: tmk (HPIN_07740).
6. dTDP <=> dTTP. ATP + dTDP <=> ADP + dTTP (R02093, EC 2.7.4.6). Catalysed by nucleoside-diphosphate kinase: ndk.

[Reaction sequence 3]
1. IMP => Xanthosine 5'-phosphate. IMP + NAD+ + H2O <=> Xanthosine 5'-phosphate + NADH + H+ (R01130, EC 1.1.1.205). Catalysed by IMP dehydrogenase: HPIN_02450.
2. Xanthosine 5'-phosphate => GMP. ATP + Xanthosine 5'-phosphate + Ammonia <=> AMP + Diphosphate + GMP (R01230, EC 6.3.5.2). Catalysed by GMP synthase (glutamine-hydrolysing): guaA (HPIN_05145). Alternatively: ATP + Xanthosine 5'-phosphate + L-Glutamine + H2O <=> AMP + Diphosphate + GMP + L-Glutamate (R01231, EC 6.3.5.2). Catalysed by GMP synthase (glutamine-hydrolysing): guaA.
3. GMP <=> GDP. ATP + GMP <=> ADP + GDP (R00332, EC 2.7.4.8). Catalysed by guanylate kinase: gmk (HPIN_01460).
4. GDP <=> GTP. ATP + GDP <=> ADP + GTP (R00330, EC 2.7.4.6). Catalysed by nucleoside-diphosphate kinase: ndk.

[Reaction sequence 4]
1. UMP <=> UDP. ATP + UMP <=> ADP + UDP (R00158, EC 2.7.4.22). Catalysed by uridylate kinase: pyrH (HPIN_02710).
2. UDP <=> UTP. ATP + UDP <=> ADP + UTP (R00156, EC 2.7.4.6). Catalysed by nucleoside-diphosphate kinase: ndk.
3. UTP => CTP. ATP + UTP + Ammonia <=> ADP + Orthophosphate + CTP (R00571, EC 6.3.4.2). Catalysed by CTP synthase: pyrG (HPIN_01570). Alternatively: ATP + UTP + L-Glutamine + H2O <=> ADP + Orthophosphate + CTP + L-Glutamate (R00573, EC 6.3.4.2). Catalysed by CTP synthase: pyrG.
4. CTP <=> CDP. ATP + CDP <=> ADP + CTP (R00570, EC 2.7.4.6). Catalysed by nucleoside-diphosphate kinase: ndk.

[Reaction sequence 5]
1. IMP => N6-(1,2-Dicarboxyethyl)-AMP. GTP + IMP + L-Aspartate <=> GDP + Orthophosphate + N6-(1,2-Dicarboxyethyl)-AMP (R01135, EC 6.3.4.4). Catalysed by adenylosuccinate synthase: HPIN_01145.
2. N6-(1,2-Dicarboxyethyl)-AMP => AMP. N6-(1,2-Dicarboxyethyl)-AMP <=> Fumarate + AMP (R01083, EC 4.3.2.2). Catalysed by adenylosuccinate lyase: HPIN_05495.
3. AMP <=> ADP. ATP + AMP <=> 2 ADP (R00127, EC 2.7.4.3). Catalysed by adenylate kinase: adk (HPIN_03575).
4. ADP <=> ATP. ATP + NDP <=> ADP + Nucleoside triphosphate (R00331, EC 2.7.4.6). Catalysed by nucleoside-diphosphate kinase: ndk.

[Reaction sequence 6 (genes listed for only part of it)]
1. GMP => Guanosine. GMP + H2O <=> Guanosine + Orthophosphate (R01227, EC 3.1.3.5). Catalysed by 5'/3'-nucleotidase: surE (HPIN_04735).
2. Guanosine <=> Guanine. Guanosine + Orthophosphate <=> Guanine + alpha-D-Ribose 1-phosphate (R02147, EC 2.4.2.1). Catalysed by purine-nucleoside phosphorylase: HPIN_05875.
3. Guanine => Xanthine. Reaction R01676. No gene is listed for this step.
4. Xanthine => Urate. Reaction R02103 or R02107. No gene is listed for this step.

[Further reactions]
* IMP => Inosine. IMP + H2O <=> Inosine + Orthophosphate (R01126, EC 3.1.3.5). Catalysed by 5'/3'-nucleotidase: surE.
* AMP => Adenosine. AMP + H2O <=> Adenosine + Orthophosphate (R00183, EC 3.1.3.5). Catalysed by 5'/3'-nucleotidase: surE.
* Inosine <=> Hypoxanthine. Inosine + Orthophosphate <=> Hypoxanthine + alpha-D-Ribose 1-phosphate (R01863, EC 2.4.2.1). Catalysed by purine-nucleoside phosphorylase: HPIN_05875.
* Adenine <=> AMP. AMP + Diphosphate <=> Adenine + 5-Phospho-alpha-D-ribose 1-diphosphate (R00190, EC 2.4.2.7). Catalysed by adenine phosphoribosyltransferase: HPIN_04015.
* GMP => IMP. IMP + Ammonia + NADP+ <=> GMP + NADPH + H+ (R01134, EC 1.7.1.7). Catalysed by GMP reductase: HPIN_02340.
* dGMP => Deoxyguanosine. dGMP + H2O <=> Deoxyguanosine + Orthophosphate (R01968, EC 3.1.3.5). Catalysed by 5'/3'-nucleotidase: surE.
* Deoxyguanosine <=> Guanine. Deoxyguanosine + Orthophosphate <=> Guanine + 2-Deoxy-D-ribose 1-phosphate (R01969, EC 2.4.2.1). Catalysed by purine-nucleoside phosphorylase: HPIN_05875.
* Guanine => GMP. GMP + Diphosphate <=> Guanine + 5-Phospho-alpha-D-ribose 1-diphosphate (R01229, EC 2.4.2.22). Catalysed by xanthine phosphoribosyltransferase: HPIN_02960.
* dGMP <=> dGDP. ATP + dGMP <=> ADP + dGDP (R02090, EC 2.7.4.8). Catalysed by guanylate kinase: gmk.
* UMP => Uridine. UMP + H2O <=> Uridine + Orthophosphate (R00963, EC 3.1.3.5). Catalysed by 5'/3'-nucleotidase: surE.
* CMP => Cytidine. CMP + H2O <=> Cytidine + Orthophosphate (R00511, EC 3.1.3.5). Catalysed by 5'/3'-nucleotidase: surE.
* dUMP => dUDP. ATP + dUMP <=> ADP + dUDP (R02098, EC 2.7.4.9). Catalysed by dTMP kinase: tmk.
* dUMP => Deoxyuridine. dUMP + H2O <=> Deoxyuridine + Orthophosphate (R02102, EC 3.1.3.5). Catalysed by 5'/3'-nucleotidase: surE.
* dCMP => Deoxycytidine. dCMP + H2O <=> Deoxycytidine + Orthophosphate (R01664, EC 3.1.3.5). Catalysed by 5'/3'-nucleotidase: surE.
* dCTP => dUTP. dCTP + H2O <=> dUTP + Ammonia (R02325, EC 3.5.4.13). Catalysed by dCTP deaminase: dcd (HPIN_05340).
* dTMP => Thymidine. dTMP + H2O <=> Thymidine + Orthophosphate (R01569, EC 3.1.3.5). Catalysed by 5'/3'-nucleotidase: surE.
* dTTP => dTMP. dTTP + H2O <=> dTMP + Diphosphate (R11323, EC 3.6.1.-). Catalysed by nucleoside triphosphate pyrophosphatase: HPIN_06545.
* Adenosine <=> Adenine. Adenosine + Orthophosphate <=> Adenine + alpha-D-Ribose 1-phosphate (R01561, EC 2.4.2.1). Catalysed by purine-nucleoside phosphorylase: HPIN_05875.
* Xanthine => Xanthosine 5'-phosphate. Xanthosine 5'-phosphate + Diphosphate <=> Xanthine + 5-Phospho-alpha-D-ribose 1-diphosphate (R02142, EC 2.4.2.22). Catalysed by xanthine phosphoribosyltransferase: HPIN_02960.
* Xanthosine 5'-phosphate => Xanthosine. Xanthosine 5'-phosphate + H2O <=> Xanthosine + Orthophosphate (R02719, EC 3.1.3.5). Catalysed by 5'/3'-nucleotidase: surE.
* Xanthosine <=> Xanthine. Xanthosine + Orthophosphate <=> Xanthine + alpha-D-Ribose 1-phosphate (R02297, EC 2.4.2.1). Catalysed by purine-nucleoside phosphorylase: HPIN_05875.
* UTP => UMP. UTP + H2O <=> UMP + Diphosphate (R00662, EC 3.6.1.-). Catalysed by nucleoside triphosphate pyrophosphatase: HPIN_06545.
* CTP => CMP. CTP + H2O <=> CMP + Diphosphate (R00515, EC 3.6.1.-). Catalysed by nucleoside triphosphate pyrophosphatase: HPIN_06545.
* dIDP <=> dITP. ATP + dIDP <=> ADP + dITP (R03530, EC 2.7.4.6). Catalysed by nucleoside-diphosphate kinase: ndk.
* 2'-Deoxyinosine 5'-phosphate => Deoxyinosine. 2'-Deoxyinosine 5'-phosphate + H2O <=> Deoxyinosine + Orthophosphate (R12958, EC 3.1.3.5). Catalysed by 5'/3'-nucleotidase: surE.
* Deoxyinosine <=> Hypoxanthine. Deoxyinosine + Orthophosphate <=> Hypoxanthine + 2-Deoxy-D-ribose 1-phosphate (R02748, EC 2.4.2.1). Catalysed by purine-nucleoside phosphorylase: HPIN_05875.
* IDP <=> ITP. ATP + IDP <=> ADP + ITP (R00722, EC 2.7.4.6). Catalysed by nucleoside-diphosphate kinase: ndk.
* dAMP <=> dADP. ATP + dAMP <=> ADP + dADP (R01547, EC 2.7.4.3). Catalysed by adenylate kinase: adk.
* dAMP => Deoxyadenosine. dAMP + H2O <=> Deoxyadenosine + Orthophosphate (R02088, EC 3.1.3.5). Catalysed by 5'/3'-nucleotidase: surE.
* Deoxyadenosine <=> Adenine. Deoxyadenosine + Orthophosphate <=> Adenine + 2-Deoxy-D-ribose 1-phosphate (R02557, EC 2.4.2.1). Catalysed by purine-nucleoside phosphorylase: HPIN_05875.

The pathway described above: Nucleotide metabolism - Helicobacter pylori India7
KEGG pathway hpn01232
Class: Pathway map

[Modules complete in this genome]
* Adenine ribonucleotide biosynthesis, IMP => ADP,ATP (M00049)
* Guanine ribonucleotide biosynthesis, IMP => GDP,GTP (M00050)
* Pyrimidine ribonucleotide biosynthesis, UMP => UDP/UTP,CDP/CTP (M00052)
* Deoxyribonucleotide biosynthesis, ADP/GDP/CDP/UDP => dATP/dGTP/dCTP/dUTP (M00053)
* Pyrimidine deoxyribonucleotide biosynthesis, UDP => dTTP (M00938)
